One subsystem of UTI89 (PaulineGHG/aucomana), a genome-scale metabolic model of an organism or community that the file does not name: 5 reactions and 9 genes.

1. glycerate kinase 2
   D-glycerate + ATP -> H+ + 2-phospho-D-glycerate + ADP  (cytosol)
   Genes: (UTI89_C0542) or (UTI89_C3555) or (UTI89_C5029)

2. enolase
   2-phospho-D-glycerate <-> H2O + phosphoenolpyruvate  (cytosol)
   Genes: (UTI89_C1768) or (UTI89_C3148) or (UTI89_C4552)

3. pyruvate kinase I
   H+ + phosphoenolpyruvate + ADP -> pyruvate + ATP  (cytosol)
   Genes: (UTI89_C2058) or (UTI89_C1868)

4. putative electron transport protein YccM
   2 an oxidized ferredoxin [iron-sulfur] cluster + pyruvate + coenzyme A <-> acetyl-CoA + CO2 + 2 a reduced ferredoxin [iron-sulfur] cluster + H+  (cytosol)
   Genes: UTI89_C1055

5. D-Glucono-1,5-lactone lactonohydrolase
   D-glucono-1,5-lactone + H2O -> H+ + D-gluconate  (cytosol)

Subsystem: Entner-Doudoroff pathway II (non-phosphorylative)